Cardiolipin Biosynthesis CL(i-12:0/14:0/i-19:0/a-21:0) (SMP0676109)

Organism: Rattus norvegicus
Category: Metabolite Pathway / Metabolic
Propagated by homology from SMP0231230

Summary
Cardiolipin (CL) is an important component of the inner mitochondrial membrane where it constitutes about 20% of the total lipid composition. It is essential for the optimal function of numerous enzymes that are involved in mitochondrial energy metabolism (Wikipedia). Cardiolipin biosynthesis occurs mainly in the mitochondria, but there also exists an alternative synthesis route for CDP-diacylglycerol that takes place in the endoplasmic reticulum. This second route may supplement this pathway. All membrane-localized enzymes are coloured dark green in the image. First, dihydroxyacetone phosphate (or glycerone phosphate) from glycolysis is used by the cytosolic enzyme glycerol-3-phosphate dehydrogenase [NAD(+)] to synthesize sn-glycerol 3-phosphate. Second, the mitochondrial outer membrane enzyme glycerol-3-phosphate acyltransferase esterifies an acyl-group to the sn-1 position of sn-glycerol 3-phosphate to form 1-acyl-sn-glycerol 3-phosphate (lysophosphatidic acid or LPA). Third, the enzyme 1-acyl-sn-glycerol-3-phosphate acyltransferase converts LPA into phosphatidic acid (PA or 1,2-diacyl-sn-glycerol 3-phosphate) by esterifying an acyl-group to the sn-2 position of the glycerol backbone. PA is then transferred to the inner mitochondrial membrane to continue cardiolipin synthesis. Fourth, magnesium-dependent phosphatidate cytidylyltransferase catalyzes the conversion of PA into CDP-diacylglycerol. Fifth, CDP-diacylglycerol--glycerol-3-phosphate 3-phosphatidyltransferase synthesizes phosphatidylglycerophosphate (PGP). Sixth, phosphatidylglycerophosphatase and protein-tyrosine phosphatase dephosphorylates PGP to form phosphatidylglycerol (PG). Last, cardiolipin synthase catalyzes the synthesis of cardiolipin by transferring a phosphatidyl group from a second CDP-diacylglycerol to PG. It requires a divalent metal cation cofactor.

References
PMID 15057822, PMID 22673903, PMID 15489334, PMID 15632090